One subsystem of Bacteroides caccae ATCC 43185 (cgj-tang/MAMBO_MCMC_run), a genome-scale metabolic model of Bacteroides caccae ATCC 43185: 17 reactions and 16 genes.
The model file names no subsystems; reactions are grouped by the subsystem or pathway that their identifiers have in BiGG, VMH, KEGG or MetaCyc, so a group may be only a fragment of its pathway.

1. alkaline phosphatase (Dihydroneopterin), EC 3.1.3.1
   7,8-dihydroneopterin 3'-triphosphate(4-) + 3 Water → Dihydroneopterin + 2 proton + 3 hydrogenphosphate  (cytosol)
   Genes: (0000000.0.peg.2770 and 0000000.0.peg.3328) or 0000000.0.peg.3053

2. dihydroneopterin aldolase, EC 4.1.2.25
   Dihydroneopterin → 6-hydroxymethyl dihydropterin + glycolaldehyde  (cytosol)
   Genes: 411901.7.peg.2856

3. Glycolaldehyde dehydrogenase, EC 1.2.1.21
   glycolaldehyde + Water + Nicotinamide adenine dinucleotide → glycolate + 2 proton + Nicotinamide adenine dinucleotide - reduced  (cytosol)

4. Meso-diaminopimelate D-dehydrogenase, EC 1.4.1.16
   meso-2,6-Diaminoheptanedioate + Water + Nicotinamide adenine dinucleotide phosphate ⇌ proton + L-2-Amino-6-oxopimelate + Nicotinamide adenine dinucleotide phosphate - reduced + Ammonium  (cytosol)
   Genes: 411901.7.peg.3506

5. dihydrofolate reductase, EC 1.5.1.3
   7,8-Dihydrofolate + Nicotinamide adenine dinucleotide phosphate ⇌ Folate + Nicotinamide adenine dinucleotide phosphate - reduced  (cytosol)
   Genes: 0000000.0.peg.2984

6. 5-formethyltetrahydrofolate cyclo-ligase, EC 6.3.3.2
   5-formyltetrahydrofolate(2-) + ATP → ADP + 5,10-Methenyltetrahydrofolate + hydrogenphosphate  (cytosol)
   Genes: 0000000.0.peg.1746

7. methenyltetrahydrofolate cyclohydrolase, EC 3.5.4.9
   Water + 5,10-Methenyltetrahydrofolate ⇌ 10-Formyltetrahydrofolate + proton  (cytosol)
   Genes: 0000000.0.peg.2680 or 0000000.0.peg.725

8. folylpolyglutamate synthetase (10fthf), EC 6.3.2.17
   10-Formyltetrahydrofolate + ATP + 4 L-glutamate(1-) → 10-formyltetrahydrofolate-[Glu](5) + ADP + 3 Water + proton + hydrogenphosphate  (cytosol)
   Genes: 0000000.0.peg.2402

9. formyltetrahydrofolate deformylase, EC 3.5.1.10
   10-Formyltetrahydrofolate + Water → Formate + proton + 5,6,7,8-Tetrahydrofolate  (cytosol)
   Genes: 0000000.0.peg.2352

10. Formate-tetrahydrofolate ligase, EC 6.3.2.17
   ATP + Formate + 5,6,7,8-Tetrahydrofolate → 10-Formyltetrahydrofolate + ADP + hydrogenphosphate  (cytosol)
   Genes: 0000000.0.peg.725

11. folylpolyglutamate synthetase, EC 6.3.2.17
   ATP + 4 L-glutamate(1-) + 5,6,7,8-Tetrahydrofolate → pentaglutamyl folate (THF) + ADP + 3 Water + proton + hydrogenphosphate  (cytosol)
   Genes: 411901.7.peg.2402

12. TetrahydrofolateL-glutamate gamma-ligase (ADP-forming), EC 6.3.2.17
   ATP + L-glutamate(1-) + 5,6,7,8-Tetrahydrofolate → ADP + proton + hydrogenphosphate + Tetrahydrofolyl-[Glu](2)  (cytosol)
   Genes: 0000000.0.peg.2402

13. methylenetetrahydrofolate dehydrogenase (NADP), EC 1.5.1.5
   5,10-Methylenetetrahydrofolate + Nicotinamide adenine dinucleotide phosphate ⇌ 5,10-Methenyltetrahydrofolate + Nicotinamide adenine dinucleotide phosphate - reduced  (cytosol)
   Genes: 0000000.0.peg.2680

14. 2-amino-4-hydroxy-6-hydroxymethyldihydropteridine diphosphokinase, EC 2.7.6.3
   2-Amino-4-hydroxy-6-hydroxymethyl-7,8-dihydropteridine + ATP → 2-Amino-4-hydroxy-6-hydroxymethyl-7,8-dihydropteridine diphosphate + AMP + proton  (cytosol)
   Genes: 0000000.0.peg.1308 or 0000000.0.peg.643

15. dihydropteroate synthase, EC 2.5.1.15
   2-Amino-4-hydroxy-6-hydroxymethyl-7,8-dihydropteridine diphosphate + 4-Aminobenzoate → Dihydropteroate + Diphosphate  (cytosol)
   Genes: 0000000.0.peg.3021

16. methylenetetrahydrofolate reductase NADPH2, EC 1.5.1.20
   5-Methyltetrahydrofolate + Nicotinamide adenine dinucleotide phosphate ⇌ 2 proton + 5,10-Methylenetetrahydrofolate + Nicotinamide adenine dinucleotide phosphate - reduced  (cytosol)
   Genes: 0000000.0.peg.3141

17. 5-methyltetrahydrofolate:NAD+ oxidoreductase One carbon pool by folate / Methane metabolism EC:1.5.1.20
   5-Methyltetrahydrofolate + Nicotinamide adenine dinucleotide ⇌ 2 proton + 5,10-Methylenetetrahydrofolate + Nicotinamide adenine dinucleotide - reduced  (cytosol)
   Genes: 0000000.0.peg.3141

Genes: 0000000.0.peg.2770, 0000000.0.peg.3328, 0000000.0.peg.3053, 411901.7.peg.3506, 0000000.0.peg.2984, 411901.7.peg.2856, 0000000.0.peg.3021, 411901.7.peg.2402, 0000000.0.peg.2402, 0000000.0.peg.1746, 0000000.0.peg.2352, 0000000.0.peg.725, 0000000.0.peg.1308, 0000000.0.peg.643, 0000000.0.peg.3141, 0000000.0.peg.2680

Subsystem: Folate Metabolism